Aromatic Compounds Degradation, B Ketoadipate pathway in an organism or community that the file does not name
Subsystem of SRR9222194.asm1 (Gibbons-Lab/2021_microbiome_course_data), a genome-scale metabolic model of an organism or community that the file does not name. It holds 6 reactions and 1 gene.
The model file names no subsystems; reactions are grouped by the subsystem or pathway that their identifiers have in BiGG, VMH, KEGG or MetaCyc, so a group may be only a fragment of its pathway.

reaction | equation | compartment | EC | gene rule | PMID
DHSKDH: Dehydroshikimate dehydratase | 3-Dehydroshikimate -> 3,4-Dihydroxybenzoate + H2O | cytosol | 4.2.1.118 | k141_258_102 | -
PCADYOX: Protocatechuate 3 4 dioxygenase | 3,4-Dihydroxybenzoate + O2 -> Cis,cis-Butadiene-1,2,4-tricarboxylate + 2 H+ | cytosol | 1.13.11.3 | - | -
MUCCY_kt: 3 carboxy cis cis muconate cycloisomerase | Cis,cis-Butadiene-1,2,4-tricarboxylate + H+ -> 4-Carboxymuconolactone | cytosol | 5.5.1.2 | - | -
4CMLCL_kt: 4-CARBOXYMUCONOLACTONE-DECARBOXYLASE-RXN | 4-Carboxymuconolactone + H+ -> 5-Oxo-4,5-dihydrofuran-2-acetate + CO2 | cytosol | 4.1.1.44 | - | -
OXOAEL: 3-oxoadipate enol-lactone hydrolase | 5-Oxo-4,5-dihydrofuran-2-acetate + H2O -> 3-Oxoadipate + H+ | cytosol | 3.1.1.24 | - | -
3OADPCOAT: 3-oxoadipate CoA-transferase | 3-Oxoadipate + Succinyl-CoA -> 3-Oxoadipyl-CoA + Succinate | cytosol | 2.8.3.6 | - | -